PJ (cumbof/muODE): UMP biosynthesis III
Organism: an organism or community that the file does not name
8 reactions and 7 genes.

1. hydrogen-carbonate:L-glutamine amido-ligase (ADP-forming, carbamate-phosphorylating), EC 6.3.5.5
   H2O + 2 ATP + L-Glutamine + H2CO3 -> Phosphate + 2 H+ + 2 ADP + L-Glutamate + Carbamoylphosphate  (cytosol)
   Genes: (CP102285_1_1569 or CP102285_1_3531) and CP102285_1_1570
   KEGG R00575; MetaNetX MNXR96485

2. Carbamoyl-phosphate:L-aspartate carbamoyltransferase, EC 2.1.3.2
   Carbamoylphosphate + L-Aspartate <-> Phosphate + H+ + N-Carbamoyl-L-aspartate  (cytosol)
   Genes: CP102285_1_1028
   KEGG R01397; MetaNetX MNXR96080

3. (S)-Dihydroorotate amidohydrolase, EC 3.5.2.3
   H2O + S-Dihydroorotate <-> H+ + N-Carbamoyl-L-aspartate  (cytosol)
   KEGG R01993; MetaNetX MNXR97428

4. (S)-dihydroorotate:NAD+ oxidoreductase, EC 1.3.1.14
   NAD + S-Dihydroorotate -> H+ + NADH + Orotate  (cytosol)
   Genes: CP102285_1_1323
   KEGG R01869; MetaNetX MNXR97424

5. Orotidine-5'-phosphate:diphosphate phospho-alpha-D-ribosyl-transferase, EC 2.4.2.10
   PRPP + Orotate -> PPi + H+ + Orotidylic acid  (cytosol)
   Genes: CP102285_1_3772
   KEGG R01870; MetaNetX MNXR102231

6. orotidine-5'-phosphate carboxy-lyase (UMP-forming), EC 4.1.1.23
   H+ + Orotidylic acid -> CO2 + UMP  (cytosol)
   Genes: CP102285_1_355
   KEGG R00965; MetaNetX MNXR102190

7. rxn07456, EC 6.3.5.5
   2 ATP + H2CO3 + NH3 -> Phosphate + 2 H+ + 2 ADP + Carbamoylphosphate  (cytosol)
   Genes: (CP102285_1_1569 or CP102285_1_3531) and CP102285_1_1570
   KEGG R07641; MetaNetX MNXR96486

8. 5-fluorouridine monophosphate:diphosphate phospho-alpha-D-ribosyl-transferase, EC 2.4.2.10
   PRPP + 5-FU -> PPi + 5-Fluorouridine monophosphate  (cytosol)
   Genes: CP102285_1_3772
   KEGG R08231; MetaNetX MNXR95071